AGORA2 Cutibacterium acnes HL005PA2: Ubiquinone and other terpenoid-quinone biosynthesis
Organism: Cutibacterium acnes HL005PA2
20 reactions and 9 genes.

1. S-adenosylmethione:2-demthylmenaquinole methyltransferase (menaquinone 8) (AMMQLT8), EC 2.1.1.163
   2-Demethylmenaquinol 8 + S-Adenosyl-L-methionine → S-Adenosyl-L-homocysteine + H+ + Menaquinol 8  (cytosol)

2. S-adenosylmethione:2-demthylmenaquinone methyltransferase (menaquinone 8) (AMMQT8r)
   2-Demethylmenaquinone 8 + S-Adenosyl-L-methionine ⇌ S-Adenosyl-L-homocysteine + H+ + Menaquinone 8  (cytosol)
   Genes: 765097.3.1986.peg

3. Chorismate pyruvate lyase (CHRPL), EC 4.1.3.40
   chorismate → 4-hydroxybenzoate + Pyruvate  (cytosol)

4. Hydroxybenzoate octaprenyltransferase (HBZOPT), EC 2.5.1.39
   4-hydroxybenzoate + all-trans-Octaprenyl diphosphate → 3-Octaprenyl-4-hydroxybenzoate + Diphosphate  (cytosol)

5. Octaprenyl-hydroxybenzoate decarboxylase (OPHBDC), EC 4.1.1.-
   3-Octaprenyl-4-hydroxybenzoate + H+ → 2-Octaprenylphenol + CO2  (cytosol)

6. 2-Octaprenylphenol hydroxylase (anaerobic) (OPHHX3)
   2-Octaprenylphenol + 2 ATP + 3 H2O + NAD+ → 2-Octaprenyl-6-hydroxyphenol + 2 ADP + 3 H+ + NADH + 2 phosphate  (cytosol)

7. 2-octaprenyl-6-hydroxyphenol methylase (OHPHM), EC 2.1.1.222, 2.1.1.64
   2-Octaprenyl-6-hydroxyphenol + S-Adenosyl-L-methionine → 2-Octaprenyl-6-methoxyphenol + S-Adenosyl-L-homocysteine + H+  (cytosol)

8. 2-octaprenyl-6-methoxyphenol hydroxylase (anaerobic) (OMPHHX3), EC 1.14.13.-
   2-Octaprenyl-6-methoxyphenol + 2 ATP + 3 H2O + NAD+ → 2-Octaprenyl-6-methoxy-1,4-benzoquinol + 2 ADP + 3 H+ + NADH + 2 phosphate  (cytosol)

9. 2-Octaprenyl-6-methoxy-benzoquinol methylase (OMBZLM), EC 2.1.1.201
   2-Octaprenyl-6-methoxy-1,4-benzoquinol + S-Adenosyl-L-methionine → 2-Octaprenyl-3-methyl-6-methoxy- 1,4-benzoquinol + S-Adenosyl-L-homocysteine + H+  (cytosol)

10. 2-Octaprenyl-3-methyl-6-methoxy-1,4-benzoquinol hydroxylase (anaerobic) (OMMBLHX3), EC 1.14.13.-
   2-Octaprenyl-3-methyl-6-methoxy- 1,4-benzoquinol + 2 ATP + 3 H2O + NAD+ → 2-Octaprenyl-3-methyl-5-hydroxy-6-methoxy-1,4-benzoquinol + 2 ADP + 3 H+ + NADH + 2 phosphate  (cytosol)

11. 3-Dimethylubiquinonol 3-methyltransferase (DMQMT), EC 2.1.1.64
   2-Octaprenyl-3-methyl-5-hydroxy-6-methoxy-1,4-benzoquinol + S-Adenosyl-L-methionine → S-Adenosyl-L-homocysteine + H+ + Ubiquinol-8  (cytosol)

12. isochorismate synthase (ICHORS), EC 5.4.99.6
   chorismate ⇌ Isochorismate  (cytosol)
   Genes: 765097.3.680.peg

13. 2-succinyl-5-enolpyruvyl-6-hydroxy-3-cyclohexene-1-carboxylic-acid synthase (SEPHCHS), EC 2.2.1.9
   2-Oxoglutarate + H+ + Isochorismate → 2-Succinyl-5-enolpyruvyl-6-hydroxy-3-cyclohexene-1-carboxylate + CO2  (cytosol)
   Genes: 765097.3.681.peg

14. 2-succinyl-6-hydroxy-2,4-cyclohexadiene-1-carboxylate synthase (SHCHCS3), EC 4.2.99.20
   2-Succinyl-5-enolpyruvyl-6-hydroxy-3-cyclohexene-1-carboxylate → 2-Succinyl-6-hydroxy-2,4-cyclohexadiene-1-carboxylate + Pyruvate  (cytosol)

15. O-succinylbenzoate-CoA synthase (SUCBZS), EC 4.2.1.-
   2-Succinyl-6-hydroxy-2,4-cyclohexadiene-1-carboxylate → H2O + o-Succinylbenzoate  (cytosol)
   Genes: 765097.3.682.peg

16. o-succinylbenzoate-CoA ligase (SUCBZL), EC 6.2.1.26
   ATP + CoA + o-Succinylbenzoate → AMP + Diphosphate + O-Succinylbenzoyl-CoA  (cytosol)
   Genes: 765097.3.677.peg

17. 1,4-dihydroxy-2-naphthoyl-CoA synthase (DHNAS)
   H+ + O-Succinylbenzoyl-CoA → 1,4-Dihydroxy-2-naphthoyl-CoA + H2O  (cytosol)
   Genes: HMPREF9595_RS07950

18. 1,4-dihydroxy-2-naphthoyl-CoA hydrolase (NCOAH)
   1,4-Dihydroxy-2-naphthoyl-CoA + H2O → CoA + 1,4-Dihydroxy-2-naphthoate + H+  (cytosol)
   Genes: 765097.3.800.peg

19. 1,4-dihydroxy-2-naphthoate octaprenyltransferase (DHNAOT)
   1,4-Dihydroxy-2-naphthoate + all-trans-Octaprenyl diphosphate → 2-Demethylmenaquinone 8 + CO2 + H+ + Diphosphate  (cytosol)
   Genes: 765097.3.1993.peg

20. naphthoate synthase (NPHS), EC 4.1.3.36
   O-Succinylbenzoyl-CoA → CoA + 1,4-Dihydroxy-2-naphthoate  (cytosol)
   Genes: 765097.3.676.peg

Genes: 765097.3.1986.peg, 765097.3.1993.peg, HMPREF9595_RS07950, 765097.3.680.peg, 765097.3.800.peg, 765097.3.676.peg, 765097.3.681.peg, 765097.3.677.peg, 765097.3.682.peg